Pathway: Pyruvate metabolism - Cobetia sp. cqz5-12
KEGG pathway cobc00620
Organism: Cobetia sp. cqz5-12 (Prokaryotes > Bacteria > other Gammaproteobacteria > Cobetia)
Projected from a reference pathway through KEGG orthologs, so not all of it need apply to this organism.
Only part of this genome's gene assignments is listed here.
Class: Metabolism > Carbohydrate metabolism

[Pyruvate oxidation, pyruvate => acetyl-CoA (module M00307, complete in this genome)]
1. Pyruvate + Thiamin diphosphate => 2-(alpha-Hydroxyethyl)thiamine diphosphate. Pyruvate + Thiamin diphosphate <=> 2-(alpha-Hydroxyethyl)thiamine diphosphate + CO2 (R00014, EC 1.2.4.1). Catalysed by pyruvate dehydrogenase E1 component: aceE (F8A90_14865).
2. 2-(alpha-Hydroxyethyl)thiamine diphosphate + Enzyme N6-(lipoyl)lysine <=> [Dihydrolipoyllysine-residue acetyltransferase] S-acetyldihydrolipoyllysine + Thiamin diphosphate (R03270, EC 1.2.4.1). Catalysed by pyruvate dehydrogenase E1 component: aceE.
3. [Dihydrolipoyllysine-residue acetyltransferase] S-acetyldihydrolipoyllysine <=> Acetyl-CoA + Enzyme N6-(dihydrolipoyl)lysine. Acetyl-CoA + Enzyme N6-(dihydrolipoyl)lysine <=> CoA + [Dihydrolipoyllysine-residue acetyltransferase] S-acetyldihydrolipoyllysine (R02569, EC 2.3.1.12). Catalysed by pyruvate dehydrogenase E2 component (dihydrolipoyllysine-residue acetyltransferase): aceF (F8A90_14860).
* Alternative to steps 1-3: Pyruvate => Acetyl-CoA. Pyruvate + CoA + NAD+ <=> Acetyl-CoA + CO2 + NADH + H+ (R00209, EC 1.2.1.104). Catalysed by pyruvate dehydrogenase E1 component: aceE; dihydrolipoyl dehydrogenase: lpdA (F8A90_02540), F8A90_06010; pyruvate dehydrogenase E2 component (dihydrolipoyllysine-residue acetyltransferase): aceF.
4. Enzyme N6-(dihydrolipoyl)lysine <=> Enzyme N6-(lipoyl)lysine. Enzyme N6-(dihydrolipoyl)lysine + NAD+ <=> Enzyme N6-(lipoyl)lysine + NADH + H+ (R07618, EC 1.8.1.4). Catalysed by dihydrolipoyl dehydrogenase: lpdA, F8A90_06010.

[C4-dicarboxylic acid cycle, NADP - malic enzyme type (module M00172, partly present)]
1. Phosphoenolpyruvate => Oxaloacetate. Orthophosphate + Oxaloacetate <=> H2O + Phosphoenolpyruvate + CO2 (R00345, EC 4.1.1.31). Catalysed by phosphoenolpyruvate carboxylase: F8A90_04660.
2. Oxaloacetate <=> (S)-Malate. Reaction R00343.
3. (S)-Malate <=> Pyruvate + CO2. (S)-Malate + NADP+ <=> Pyruvate + CO2 + NADPH + H+ (R00216, EC 1.1.1.40). Catalysed by malate dehydrogenase (oxaloacetate-decarboxylating)(NADP+): F8A90_15505.
4. Pyruvate <=> Phosphoenolpyruvate. Reaction R00206.

[Further reactions]
* Acetyl-CoA <=> Acetyl phosphate. Acetyl-CoA + Orthophosphate <=> CoA + Acetyl phosphate (R00230, EC 2.3.1.8). Catalysed by phosphate acetyltransferase: pta (F8A90_12815).
* Pyruvate <=> Phosphoenolpyruvate. ATP + Pyruvate + H2O <=> AMP + Phosphoenolpyruvate + Orthophosphate (R00199, EC 2.7.9.2). Catalysed by pyruvate, water dikinase: ppsA (F8A90_12565).
* Phosphoenolpyruvate => Pyruvate. ATP + Pyruvate <=> ADP + Phosphoenolpyruvate (R00200, EC 2.7.1.40). Catalysed by pyruvate kinase: pyk (F8A90_04205).
* Acetate <=> Acetyl adenylate. ATP + Acetate <=> Diphosphate + Acetyl adenylate (R00316, EC 6.2.1.1). Catalysed by acetyl-CoA synthetase: F8A90_02750, acs (F8A90_14810).
* Acetyl adenylate <=> Acetyl-CoA. Acetyl adenylate + CoA <=> AMP + Acetyl-CoA (R00236, EC 6.2.1.1). Catalysed by acetyl-CoA synthetase: F8A90_02750, acs.
* Acetyl-CoA => Acetoacetyl-CoA. 2 Acetyl-CoA <=> CoA + Acetoacetyl-CoA (R00238, EC 2.3.1.9). Catalysed by acetyl-CoA C-acetyltransferase: F8A90_00775, F8A90_02740.
* Acetyl-CoA => (S)-Malate. (S)-Malate + CoA <=> Acetyl-CoA + H2O + Glyoxylate (R00472, EC 2.3.3.9). Catalysed by malate synthase: F8A90_00380.
* (S)-Malate <=> Pyruvate. (S)-Malate + NAD+ <=> Pyruvate + CO2 + NADH + H+ (R00214, EC 1.1.1.38). Catalysed by malate dehydrogenase (oxaloacetate-decarboxylating): F8A90_15800.
* Pyruvate => Oxaloacetate. ATP + Pyruvate + HCO3- <=> ADP + Orthophosphate + Oxaloacetate (R00344, EC 6.4.1.1). Catalysed by pyruvate carboxylase subunit A: F8A90_04170; pyruvate carboxylase subunit B: oadA (F8A90_04175).
* Pyruvate => Acetate. Pyruvate + Ubiquinone + H2O <=> Acetate + Ubiquinol + CO2 (R03145, EC 1.2.5.1). Catalysed by pyruvate dehydrogenase (quinone): F8A90_11120.
* Acetate <=> Acetyl-CoA. Succinyl-CoA + Acetate <=> Acetyl-CoA + Succinate (R10343, EC 2.8.3.18). Catalysed by succinyl-CoA:acetate CoA-transferase: F8A90_11705.
* Acetyl-CoA => Malonyl-CoA. ATP + Acetyl-CoA + HCO3- <=> ADP + Orthophosphate + Malonyl-CoA (R00742, EC 6.4.1.2). Catalysed by acetyl-CoA carboxylase, biotin carboxylase subunit: accC (F8A90_04025); acetyl-CoA carboxylase carboxyl transferase subunit alpha: accA (F8A90_15650); acetyl-CoA carboxylase carboxyl transferase subunit beta: F8A90_05075; acetyl-CoA carboxylase biotin carboxyl carrier protein: F8A90_04030.
* Acetyl-CoA => alpha-Isopropylmalate. alpha-Isopropylmalate + CoA <=> Acetyl-CoA + 3-Methyl-2-oxobutanoic acid + H2O (R01213, EC 2.3.3.13). Catalysed by 2-isopropylmalate synthase: F8A90_12310.
* Oxaloacetate <=> Phosphoenolpyruvate. ATP + Oxaloacetate <=> ADP + Phosphoenolpyruvate + CO2 (R00341, EC 4.1.1.49). Catalysed by phosphoenolpyruvate carboxykinase (ATP): F8A90_12950.
* Phosphoenolpyruvate => Pyruvate. Nucleoside triphosphate + Pyruvate <=> NDP + Phosphoenolpyruvate (R02320, EC 2.7.1.40). Catalysed by pyruvate kinase: pyk.
* Oxaloacetate => Pyruvate. Oxaloacetate + 2 Sodium cation <=> Pyruvate + CO2 + 2 Sodium cation (R12212, EC 7.2.4.2). Catalysed by oxaloacetate decarboxylase (Na+ extruding) subunit alpha: oadA (F8A90_15365); oxaloacetate decarboxylase (Na+ extruding) subunit gamma: F8A90_15370; carboxybiotin decarboxylase: F8A90_15360.
* (S)-Malate <=> Fumarate. (S)-Malate <=> Fumarate + H2O (R01082, EC 4.2.1.2). Catalysed by fumarate hydratase, class I: F8A90_09895; fumarate hydratase, class II: F8A90_12165.
* (S)-Malate <=> Oxaloacetate. (S)-Malate + FAD <=> Oxaloacetate + FADH2 (R01257, EC 1.1.5.4). Catalysed by malate dehydrogenase (quinone): F8A90_13435.
* Ethanol <=> Acetaldehyde. Ethanol + NADP+ <=> Acetaldehyde + NADPH + H+ (R00746, EC 1.1.1.2). Catalysed by alcohol dehydrogenase (NADP+): F8A90_10175.
* Acetaldehyde <=> Acetate. Acetaldehyde + NAD+ + H2O <=> Acetate + NADH + H+ (R00710, EC 1.2.1.3). Catalysed by aldehyde dehydrogenase (NAD+): F8A90_06750, F8A90_10625.
* Acetaldehyde <=> Acetate. Acetaldehyde + NADP+ + H2O <=> Acetate + NADPH + H+ (R00711, EC 1.2.1.-). Catalysed by aldehyde dehydrogenase: F8A90_02405.
* Ethanol <=> Acetaldehyde. Ethanol + NAD+ <=> Acetaldehyde + NADH + H+ (R00754, EC 1.1.1.1). Catalysed by S-(hydroxymethyl)glutathione dehydrogenase / alcohol dehydrogenase: F8A90_02080; alcohol dehydrogenase, propanol-preferring: adhP (F8A90_02410).
* (R)-S-Lactoylglutathione => (R)-Lactate. (R)-S-Lactoylglutathione + H2O <=> Glutathione + (R)-Lactate (R01736, EC 3.1.2.6). Catalysed by hydroxyacylglutathione hydrolase: gloB (F8A90_08135).
* (R)-Lactaldehyde <=> Methylglyoxal. (R)-Lactaldehyde + NAD+ <=> Methylglyoxal + NADH + H+ (R02527, EC 1.1.1.79). Catalysed by glyoxylate/hydroxypyruvate reductase: F8A90_07785, F8A90_14180.
* Methylglyoxal => Pyruvate. Methylglyoxal + NAD+ + H2O <=> Pyruvate + NADH + H+ (R00203, EC 1.2.1.22). Catalysed by lactaldehyde dehydrogenase / glycolaldehyde dehydrogenase: aldA (F8A90_06770).
* (S)-Lactaldehyde => (S)-Lactate. (S)-Lactaldehyde + NAD+ + H2O <=> (S)-Lactate + NADH + H+ (R01446, EC 1.2.1.22). Catalysed by lactaldehyde dehydrogenase / glycolaldehyde dehydrogenase: aldA.
* (R)-S-Lactoylglutathione <=> Methylglyoxal. (R)-S-Lactoylglutathione <=> Glutathione + Methylglyoxal (R02530, EC 4.4.1.5). Catalysed by lactoylglutathione lyase: F8A90_01350, gloA (F8A90_04180).

[Other genes on the map]
* F8A90_01070: fumarylacetoacetate hydrolase family protein [K29029; EC 5.3.2.2]
* F8A90_07735: alpha-hydroxy-acid oxidizing protein [K29125; EC 1.1.5.15]

[Modules complete in this genome]
* Pyruvate oxidation, pyruvate => acetyl-CoA (M00307)
